One subsystem of akk_GCF_026072915.1 (Zhangjyfree/fast-mic-manuscript), a genome-scale metabolic model of an organism or community that the file does not name: 4 reactions and 4 genes.

1. UDP-2,3-bis(3-hydroxytetradecanoyl)glucosamine:2,3-bis-(3-hydroxytetradecanoyl)-alpha-D-glucosaminyl-1-phosphate 2,3-bis(3-hydroxytetradecanoyl)-glucosaminyltransferase, EC 2.4.1.182
   UDP-2,3-bis(3-hydroxytetradecanoyl)glucosamine + Lipid X <-> UDP + Lipid A disaccharide  (cytosol)
   Genes: NZ_AP025943_1_2478
   KEGG R04606; MetaNetX MNXR101119

2. ATP:2,3,2',3'-tetrakis(3-hydroxytetradecanoyl)-D-glucosaminyl-beta-D-1,6-glucosaminyl-alpha-phosphate 4-O'-phosphotransferase, EC 2.7.1.130
   ATP + Lipid A disaccharide -> H+ + ADP + Lipid IV(A)  (cytosol)
   Genes: NZ_AP025943_1_666
   KEGG R04657; MetaNetX MNXR104762

3. (R)-3-Hydroxytetradecanoly-[acyl-carrier-protein]:UDP-N-acetyl-glucosamine 3-O-(3-hydroxytetradecanoyl)transferase, EC 2.3.1.129
   UDP-N-acetylglucosamine + HMA -> UDP-3-O-(beta-hydroxymyristoyl)-N-acetylglucosamine + ACP  (cytosol)
   Genes: NZ_AP025943_1_1752
   KEGG R04567; MetaNetX MNXR105028

4. UDP-3-O-[(3R)-3-hydroxymyristoyl]-N-acetylglucosamine amidohydrolase, EC 3.5.1.108
   H2O + UDP-3-O-(beta-hydroxymyristoyl)-N-acetylglucosamine <-> Acetate + UDP-3-O-(beta-hydroxymyristoyl)-D-glucosamine  (cytosol)
   Genes: NZ_AP025943_1_2299
   KEGG R04587; MetaNetX MNXR105110

Subsystem: lipid IVA biosynthesis (P. putida)